A KEGG organism pathway
Organism: Pusillimonas sp. T7-7 (Prokaryotes > Bacteria > Betaproteobacteria > Pusillimonas)
The steps and any description are KEGG's general ones. This genome's genes are matched to them by orthology.
Only part of this genome's gene assignments is listed here. (part 1 of 2)

Reaction sequence 1:
1) L-Glutamate <=> L-Glutamyl-tRNA(Glu). tRNA(Glu) + L-Glutamate + ATP <=> L-Glutamyl-tRNA(Glu) + Diphosphate + AMP (R05578, EC 6.1.1.17). Catalysed by glutamyl-tRNA synthetase: PT7_3526.
2) L-Glutamyl-tRNA(Glu) <=> (S)-4-Amino-5-oxopentanoate. L-Glutamyl-tRNA(Glu) + NADPH + H+ <=> (S)-4-Amino-5-oxopentanoate + tRNA(Glu) + NADP+ (R04109, EC 1.2.1.70). Catalysed by glutamyl-tRNA reductase: PT7_2452.
3) (S)-4-Amino-5-oxopentanoate <=> 5-Aminolevulinate. 5-Aminolevulinate <=> (S)-4-Amino-5-oxopentanoate (R02272, EC 5.4.3.8). Catalysed by glutamate-1-semialdehyde 2,1-aminomutase: PT7_3496.
4) 5-Aminolevulinate <=> Porphobilinogen. 2 5-Aminolevulinate <=> Porphobilinogen + 2 H2O (R00036, EC 4.2.1.24). Catalysed by porphobilinogen synthase: PT7_2859.
5) Porphobilinogen <=> Hydroxymethylbilane. 4 Porphobilinogen + H2O <=> Hydroxymethylbilane + 4 Ammonia (R00084, EC 2.5.1.61). Catalysed by hydroxymethylbilane synthase: PT7_1343.
6) Hydroxymethylbilane <=> Uroporphyrinogen III. Hydroxymethylbilane <=> Uroporphyrinogen III + H2O (R03165, EC 4.2.1.75). Catalysed by uroporphyrinogen-III synthase: PT7_1342.
7) Uroporphyrinogen III <=> Coproporphyrinogen III. Uroporphyrinogen III <=> Coproporphyrinogen III + 4 CO2 (R03197, EC 4.1.1.37). Catalysed by uroporphyrinogen decarboxylase: PT7_2430.
8) Coproporphyrinogen III <=> Protoporphyrinogen IX. Coproporphyrinogen III + Oxygen <=> Protoporphyrinogen IX + 2 CO2 + 2 H2O (R03220, EC 1.3.3.3). Catalysed by coproporphyrinogen III oxidase: PT7_1557. Alternatively: Coproporphyrinogen III + 2 S-Adenosyl-L-methionine <=> Protoporphyrinogen IX + 2 CO2 + 2 L-Methionine + 2 5'-Deoxyadenosine (R06895, EC 1.3.98.3). Catalysed by oxygen-independent coproporphyrinogen III oxidase: PT7_0626.
9) Protoporphyrinogen IX => Protoporphyrin. Protoporphyrinogen IX + 3 Acceptor <=> Protoporphyrin + 3 Reduced acceptor (R12605, EC 1.3.99.-). Catalysed by protoporphyrinogen IX oxidase: PT7_1646.
10) Protoporphyrin <=> Heme. Protoporphyrin + Fe2+ <=> Heme + 2 H+ (R00310, EC 4.98.1.1). Catalysed by protoporphyrin/coproporphyrin ferrochelatase: PT7_1933.

Reaction sequence 2:
1) Chorismate <=> 4-Hydroxybenzoate. 4-Hydroxybenzoate + Pyruvate <=> Chorismate (R01302, EC 4.1.3.40). Catalysed by chorismate lyase: PT7_0980.
2) 4-Hydroxybenzoate + all-trans-Polyprenyl diphosphate <=> 4-Hydroxy-3-polyprenylbenzoate. all-trans-Polyprenyl diphosphate + 4-Hydroxybenzoate <=> 4-Hydroxy-3-polyprenylbenzoate + Diphosphate (R05000, EC 2.5.1.39). Catalysed by 4-hydroxybenzoate polyprenyltransferase: PT7_2773.
3) 4-Hydroxy-3-polyprenylbenzoate <=> 2-Polyprenylphenol. 2-Polyprenylphenol + CO2 <=> 4-Hydroxy-3-polyprenylbenzoate (R04985, EC 4.1.1.98). Catalysed by 4-hydroxy-3-polyprenylbenzoate decarboxylase: PT7_2058; flavin prenyltransferase: PT7_2448.
4) 2-Polyprenylphenol <=> 2-Polyprenyl-6-hydroxyphenol. 2-Polyprenylphenol + NADPH + H+ + Oxygen <=> 2-Polyprenyl-6-hydroxyphenol + NADP+ + H2O (R08768, EC 1.14.13.240). Catalysed by 2-polyprenylphenol 6-hydroxylase: PT7_2528.
5) 2-Polyprenyl-6-hydroxyphenol <=> 2-Polyprenyl-6-methoxyphenol. 2-Polyprenyl-6-hydroxyphenol + S-Adenosyl-L-methionine <=> 2-Polyprenyl-6-methoxyphenol + S-Adenosyl-L-homocysteine (R08769, EC 2.1.1.222). Catalysed by 2-polyprenyl-6-hydroxyphenyl methylase / 3-demethylubiquinone-9 3-methyltransferase: PT7_1494.
6) 2-Polyprenyl-6-methoxyphenol <=> 2-Methoxy-6-all-trans-polyprenyl-1,4-benzoquinol. 2-Polyprenyl-6-methoxyphenol + Oxygen <=> 2-Methoxy-6-all-trans-polyprenyl-1,4-benzoquinol + H2O (R12658, EC 1.14.13.-). Catalysed by 2-octaprenyl-6-methoxyphenol hydroxylase: PT7_2000.
7) 2-Methoxy-6-all-trans-polyprenyl-1,4-benzoquinol <=> 5-Methoxy-2-methyl-3-(all-trans-polyprenyl)benzene-1,4-diol. S-Adenosyl-L-methionine + 2-Methoxy-6-all-trans-polyprenyl-1,4-benzoquinol <=> S-Adenosyl-L-homocysteine + 5-Methoxy-2-methyl-3-(all-trans-polyprenyl)benzene-1,4-diol (R09737, EC 2.1.1.201). Catalysed by demethylmenaquinone methyltransferase / 2-methoxy-6-polyprenyl-1,4-benzoquinol methylase: PT7_3381.
8) 5-Methoxy-2-methyl-3-(all-trans-polyprenyl)benzene-1,4-diol <=> 3-Demethylubiquinol. 5-Methoxy-2-methyl-3-(all-trans-polyprenyl)benzene-1,4-diol + Reduced acceptor + Oxygen <=> 3-Demethylubiquinol + Acceptor + H2O (R12067, EC 1.14.99.60). Catalysed by 3-demethoxyubiquinol 3-hydroxylase: PT7_2141.
9) 3-Demethylubiquinol <=> Ubiquinol. S-Adenosyl-L-methionine + 3-Demethylubiquinol <=> S-Adenosyl-L-homocysteine + Ubiquinol (R12657, EC 2.1.1.64). Catalysed by 2-polyprenyl-6-hydroxyphenyl methylase / 3-demethylubiquinone-9 3-methyltransferase: PT7_1494.

Reaction sequence 3 (genes listed for only part of it):
1) Pyruvate <=> (S)-2-Acetolactate. (S)-2-Acetolactate + CO2 <=> 2 Pyruvate (R00226, EC 2.2.1.6). Catalysed by acetolactate synthase I/II/III large subunit: PT7_1599, PT7_1613, PT7_1894, PT7_2038, PT7_2540, PT7_2701, PT7_3015, PT7_3601; acetolactate synthase I/III small subunit: PT7_1893.
2) (S)-2-Acetolactate <=> 3-Hydroxy-3-methyl-2-oxobutanoic acid (R05071, EC 1.1.1.86). Catalysed by ketol-acid reductoisomerase: PT7_1892.
3) 3-Hydroxy-3-methyl-2-oxobutanoic acid <=> (R)-2,3-Dihydroxy-3-methylbutanoate. (R)-2,3-Dihydroxy-3-methylbutanoate + NADP+ <=> 3-Hydroxy-3-methyl-2-oxobutanoic acid + NADPH + H+ (R04440, EC 1.1.1.86). Catalysed by ketol-acid reductoisomerase: PT7_1892.
  Alternative to steps 2-3: (S)-2-Acetolactate => (R)-2,3-Dihydroxy-3-methylbutanoate. (R)-2,3-Dihydroxy-3-methylbutanoate + NADP+ <=> (S)-2-Acetolactate + NADPH + H+ (R04439, EC 1.1.1.86). Catalysed by ketol-acid reductoisomerase: PT7_1892.
4) (R)-2,3-Dihydroxy-3-methylbutanoate <=> 3-Methyl-2-oxobutanoic acid. Reaction R04441.
5) 3-Methyl-2-oxobutanoic acid <=> L-Valine. L-Valine + 2-Oxoglutarate <=> 3-Methyl-2-oxobutanoic acid + L-Glutamate (R01214, EC 2.6.1.42). Catalysed by branched-chain amino acid aminotransferase: PT7_1992.
6) New starting compound: 2-Oxobutanoate <=> (S)-2-Aceto-2-hydroxybutanoate. Pyruvate + 2-Oxobutanoate <=> (S)-2-Aceto-2-hydroxybutanoate + CO2 (R08648, EC 2.2.1.6). Catalysed by acetolactate synthase I/II/III large subunit: PT7_1599, PT7_1613, PT7_1894, PT7_2038, PT7_2540, PT7_2701, PT7_3015, PT7_3601; acetolactate synthase I/III small subunit: PT7_1893.
7) (S)-2-Aceto-2-hydroxybutanoate <=> (R)-3-Hydroxy-3-methyl-2-oxopentanoate (R05069, EC 1.1.1.86). Catalysed by ketol-acid reductoisomerase: PT7_1892.
8) (R)-3-Hydroxy-3-methyl-2-oxopentanoate <=> (R)-2,3-Dihydroxy-3-methylpentanoate. (R)-2,3-Dihydroxy-3-methylpentanoate + NADP+ <=> (R)-3-Hydroxy-3-methyl-2-oxopentanoate + NADPH + H+ (R05068, EC 1.1.1.86). Catalysed by ketol-acid reductoisomerase: PT7_1892.
9) (R)-2,3-Dihydroxy-3-methylpentanoate <=> (S)-3-Methyl-2-oxopentanoic acid. Reaction R05070.
10) (S)-3-Methyl-2-oxopentanoic acid <=> L-Isoleucine. L-Isoleucine + 2-Oxoglutarate <=> (S)-3-Methyl-2-oxopentanoic acid + L-Glutamate (R02199, EC 2.6.1.42). Catalysed by branched-chain amino acid aminotransferase: PT7_1992.

Reaction sequence 4 (genes listed for only part of it):
1) 5-Phospho-alpha-D-ribose 1-diphosphate <=> 1-(5-Phospho-D-ribosyl)-ATP. 1-(5-Phospho-D-ribosyl)-ATP + Diphosphate <=> ATP + 5-Phospho-alpha-D-ribose 1-diphosphate (R01071, EC 2.4.2.17). Catalysed by ATP phosphoribosyltransferase: PT7_3122; ATP phosphoribosyltransferase regulatory subunit: PT7_1391.
2) 1-(5-Phospho-D-ribosyl)-ATP <=> Phosphoribosyl-AMP. 1-(5-Phospho-D-ribosyl)-ATP + H2O <=> Phosphoribosyl-AMP + Diphosphate (R04035, EC 3.6.1.31). Catalysed by phosphoribosyl-ATP pyrophosphohydrolase: PT7_3115.
3) Phosphoribosyl-AMP <=> 5-(5-Phospho-D-ribosylaminoformimino)-1-(5-phosphoribosyl)-imidazole-4-carboxamide. Phosphoribosyl-AMP + H2O <=> 5-(5-Phospho-D-ribosylaminoformimino)-1-(5-phosphoribosyl)-imidazole-4-carboxamide (R04037, EC 3.5.4.19). Catalysed by phosphoribosyl-AMP cyclohydrolase: PT7_3116.
4) 5-(5-Phospho-D-ribosylaminoformimino)-1-(5-phosphoribosyl)-imidazole-4-carboxamide <=> N-(5'-Phospho-D-1'-ribulosylformimino)-5-amino-1-(5''-phospho-D-ribosyl)-4-imidazolecarboxamide (R04640, EC 5.3.1.16). Catalysed by phosphoribosylformimino-5-aminoimidazole carboxamide ribotide isomerase: PT7_3118.
5) N-(5'-Phospho-D-1'-ribulosylformimino)-5-amino-1-(5''-phospho-D-ribosyl)-4-imidazolecarboxamide <=> D-erythro-1-(Imidazol-4-yl)glycerol 3-phosphate. N-(5'-Phospho-D-1'-ribulosylformimino)-5-amino-1-(5''-phospho-D-ribosyl)-4-imidazolecarboxamide + L-Glutamine <=> D-erythro-1-(Imidazol-4-yl)glycerol 3-phosphate + 1-(5'-Phosphoribosyl)-5-amino-4-imidazolecarboxamide + L-Glutamate (R04558, EC 4.3.2.10). Catalysed by imidazole glycerol-phosphate synthase subunit HisF: PT7_3117; imidazole glycerol-phosphate synthase subunit HisH: PT7_3119.
6) D-erythro-1-(Imidazol-4-yl)glycerol 3-phosphate <=> 3-(Imidazol-4-yl)-2-oxopropyl phosphate. D-erythro-1-(Imidazol-4-yl)glycerol 3-phosphate <=> 3-(Imidazol-4-yl)-2-oxopropyl phosphate + H2O (R03457, EC 4.2.1.19). Catalysed by imidazoleglycerol-phosphate dehydratase: PT7_3120.
7) 3-(Imidazol-4-yl)-2-oxopropyl phosphate <=> L-Histidinol phosphate. Reaction R03243.
8) L-Histidinol phosphate <=> L-Histidinol. Reaction R03013.
9) L-Histidinol <=> L-Histidinal. L-Histidinol + NAD+ <=> L-Histidinal + NADH + H+ (R03012, EC 1.1.1.23). Catalysed by histidinol dehydrogenase: PT7_3121.
10) L-Histidinal <=> L-Histidine. L-Histidinal + H2O + NAD+ <=> L-Histidine + NADH + H+ (R01163, EC 1.1.1.23). Catalysed by histidinol dehydrogenase: PT7_3121.

Reaction sequence 5:
1) L-Glutamyl-tRNA(Glu) <=> (S)-4-Amino-5-oxopentanoate. Reaction R04109 (PT7_2452), as in step 2 of reaction sequence 1.
2) (S)-4-Amino-5-oxopentanoate <=> 5-Aminolevulinate. Reaction R02272 (PT7_3496), as in step 3 of reaction sequence 1.
3) 5-Aminolevulinate <=> Porphobilinogen. Reaction R00036 (PT7_2859), as in step 4 of reaction sequence 1.
4) Porphobilinogen <=> Hydroxymethylbilane. Reaction R00084 (PT7_1343), as in step 5 of reaction sequence 1.
5) Hydroxymethylbilane <=> Uroporphyrinogen III. Reaction R03165 (PT7_1342), as in step 6 of reaction sequence 1.
6) Uroporphyrinogen III <=> Precorrin 2. 2 S-Adenosyl-L-methionine + Uroporphyrinogen III <=> 2 S-Adenosyl-L-homocysteine + Precorrin 2 (R03194, EC 2.1.1.107). Catalysed by uroporphyrin-III C-methyltransferase / precorrin-2 dehydrogenase / sirohydrochlorin ferrochelatase: PT7_0172; uroporphyrin-III C-methyltransferase: PT7_2970; uroporphyrin-III C-methyltransferase: PT7_1341.
7) Precorrin 2 <=> Sirohydrochlorin. Precorrin 2 + NAD+ <=> Sirohydrochlorin + NADH + H+ (R03947, EC 1.3.1.76). Catalysed by uroporphyrin-III C-methyltransferase / precorrin-2 dehydrogenase / sirohydrochlorin ferrochelatase: PT7_0172.
8) Sirohydrochlorin <=> Siroheme. Siroheme + 2 H+ <=> Fe2+ + Sirohydrochlorin (R02864, EC 4.99.1.4). Catalysed by uroporphyrin-III C-methyltransferase / precorrin-2 dehydrogenase / sirohydrochlorin ferrochelatase: PT7_0172.

Reaction sequence 6:
1) Chorismate <=> 4-Hydroxybenzoate. Reaction R01302 (PT7_0980), as in step 1 of reaction sequence 2.
2) 4-Hydroxybenzoate + all-trans-Polyprenyl diphosphate <=> 4-Hydroxy-3-polyprenylbenzoate. Reaction R05000 (PT7_2773), as in step 2 of reaction sequence 2.
3) 4-Hydroxy-3-polyprenylbenzoate <=> 2-Polyprenylphenol. Reaction R04985 (PT7_2058, PT7_2448), as in step 3 of reaction sequence 2.
4) 2-Polyprenylphenol <=> 2-Polyprenyl-6-hydroxyphenol. 2-Polyprenylphenol + Prephenate + Acceptor <=> 2-Polyprenyl-6-hydroxyphenol + Phenylpyruvate + CO2 + Reduced acceptor (R13439, EC 1.97.1.15). Catalysed by 2-(all-trans-polyprenyl)phenol 6-hydroxylase (prephenate) UbiU: PT7_0632; 2-(all-trans-polyprenyl)phenol 6-hydroxylase (prephenate) UbiV: PT7_0633.
5) 2-Polyprenyl-6-hydroxyphenol <=> 2-Polyprenyl-6-methoxyphenol. Reaction R08769 (PT7_1494), as in step 5 of reaction sequence 2.
6) 2-Polyprenyl-6-methoxyphenol <=> 2-Methoxy-6-all-trans-polyprenyl-1,4-benzoquinol. 2-Polyprenyl-6-methoxyphenol + Prephenate + Acceptor <=> 2-Methoxy-6-all-trans-polyprenyl-1,4-benzoquinol + Phenylpyruvate + CO2 + Reduced acceptor (R13440, EC 1.97.1.15). Catalysed by 2-(all-trans-polyprenyl)phenol 6-hydroxylase (prephenate) UbiU: PT7_0632; 2-(all-trans-polyprenyl)phenol 6-hydroxylase (prephenate) UbiV: PT7_0633.
7) 2-Methoxy-6-all-trans-polyprenyl-1,4-benzoquinol <=> 5-Methoxy-2-methyl-3-(all-trans-polyprenyl)benzene-1,4-diol. Reaction R09737 (PT7_3381), as in step 7 of reaction sequence 2.
8) 5-Methoxy-2-methyl-3-(all-trans-polyprenyl)benzene-1,4-diol <=> 3-Demethylubiquinol. 5-Methoxy-2-methyl-3-(all-trans-polyprenyl)benzene-1,4-diol + Prephenate + Acceptor <=> 3-Demethylubiquinol + Phenylpyruvate + CO2 + Reduced acceptor (R13441, EC 1.97.1.15). Catalysed by 2-(all-trans-polyprenyl)phenol 6-hydroxylase (prephenate) UbiU: PT7_0632; 2-(all-trans-polyprenyl)phenol 6-hydroxylase (prephenate) UbiV: PT7_0633.
9) 3-Demethylubiquinol <=> Ubiquinol. Reaction R12657 (PT7_1494), as in step 9 of reaction sequence 2.

Reaction sequence 7:
1) Phosphoenolpyruvate + D-Erythrose 4-phosphate <=> 2-Dehydro-3-deoxy-D-arabino-heptonate 7-phosphate. Phosphoenolpyruvate + D-Erythrose 4-phosphate + H2O <=> 2-Dehydro-3-deoxy-D-arabino-heptonate 7-phosphate + Orthophosphate (R01826, EC 2.5.1.54). Catalysed by 3-deoxy-7-phosphoheptulonate synthase: PT7_1535.
2) 2-Dehydro-3-deoxy-D-arabino-heptonate 7-phosphate <=> 3-Dehydroquinate. 2-Dehydro-3-deoxy-D-arabino-heptonate 7-phosphate <=> 3-Dehydroquinate + Orthophosphate (R03083, EC 4.2.3.4). Catalysed by 3-dehydroquinate synthase: PT7_2850.
3) 3-Dehydroquinate <=> 3-Dehydroshikimate. 3-Dehydroquinate <=> 3-Dehydroshikimate + H2O (R03084, EC 4.2.1.10). Catalysed by 3-dehydroquinate dehydratase II: PT7_3511.
4) 3-Dehydroshikimate <=> Shikimate. Shikimate + NADP+ <=> 3-Dehydroshikimate + NADPH + H+ (R02413, EC 1.1.1.25). Catalysed by shikimate dehydrogenase: PT7_3505.
5) Shikimate <=> Shikimate 3-phosphate. ATP + Shikimate <=> ADP + Shikimate 3-phosphate (R02412, EC 2.7.1.71). Catalysed by shikimate kinase: PT7_2851.
6) Shikimate 3-phosphate <=> 5-O-(1-Carboxyvinyl)-3-phosphoshikimate. Phosphoenolpyruvate + Shikimate 3-phosphate <=> Orthophosphate + 5-O-(1-Carboxyvinyl)-3-phosphoshikimate (R03460, EC 2.5.1.19). Catalysed by 3-phosphoshikimate 1-carboxyvinyltransferase: PT7_1487.
7) 5-O-(1-Carboxyvinyl)-3-phosphoshikimate <=> Chorismate. 5-O-(1-Carboxyvinyl)-3-phosphoshikimate <=> Chorismate + Orthophosphate (R01714, EC 4.2.3.5). Catalysed by chorismate synthase: PT7_1294.

Reaction sequence 8:
1) Chorismate <=> Anthranilate. Chorismate + Ammonia <=> Anthranilate + Pyruvate + H2O (R00985, EC 4.1.3.27). Catalysed by anthranilate synthase component I: PT7_2533; anthranilate synthase component II: PT7_2534. Alternatively: Chorismate + L-Glutamine <=> Anthranilate + Pyruvate + L-Glutamate (R00986, EC 4.1.3.27). Catalysed by anthranilate synthase component I: PT7_2533; anthranilate synthase component II: PT7_2534.
2) Anthranilate <=> N-(5-Phospho-D-ribosyl)anthranilate. N-(5-Phospho-D-ribosyl)anthranilate + Diphosphate <=> Anthranilate + 5-Phospho-alpha-D-ribose 1-diphosphate (R01073, EC 2.4.2.18). Catalysed by anthranilate phosphoribosyltransferase: PT7_2535.
3) N-(5-Phospho-D-ribosyl)anthranilate <=> 1-(2-Carboxyphenylamino)-1-deoxy-D-ribulose 5-phosphate (R03509, EC 5.3.1.24). Catalysed by phosphoribosylanthranilate isomerase: PT7_1283.
4) 1-(2-Carboxyphenylamino)-1-deoxy-D-ribulose 5-phosphate <=> Indoleglycerol phosphate. 1-(2-Carboxyphenylamino)-1-deoxy-D-ribulose 5-phosphate <=> Indoleglycerol phosphate + CO2 + H2O (R03508, EC 4.1.1.48). Catalysed by indole-3-glycerol phosphate synthase: PT7_2536.
5) Indoleglycerol phosphate <=> L-Tryptophan. L-Serine + Indoleglycerol phosphate <=> L-Tryptophan + D-Glyceraldehyde 3-phosphate + H2O (R02722, EC 4.2.1.20). Catalysed by tryptophan synthase alpha chain: PT7_1711; tryptophan synthase beta chain: PT7_1712.

Reaction sequence 9:
1) Acetyl-CoA + Oxaloacetate <=> Citrate. Citrate + CoA <=> Acetyl-CoA + H2O + Oxaloacetate (R00351, EC 2.3.3.1, 2.3.3.5). Catalysed by citrate synthase: PT7_0425, PT7_2249, PT7_2935; 2-methylcitrate synthase: PT7_0414.
2) Citrate <=> cis-Aconitate. Citrate <=> cis-Aconitate + H2O (R01325, EC 4.2.1.3). Catalysed by aconitate hydratase: PT7_2612; aconitate hydratase 2 / 2-methylisocitrate dehydratase: PT7_0408.
3) cis-Aconitate <=> Isocitrate. Isocitrate <=> cis-Aconitate + H2O (R01900, EC 4.2.1.3). Catalysed by aconitate hydratase: PT7_2612; aconitate hydratase 2 / 2-methylisocitrate dehydratase: PT7_0408.
4) Isocitrate <=> Glyoxylate. Isocitrate <=> Succinate + Glyoxylate (R00479, EC 4.1.3.1). Catalysed by isocitrate/methylisocitrate lyase: PT7_1448.
5) Acetyl-CoA + Glyoxylate <=> (S)-Malate. (S)-Malate + CoA <=> Acetyl-CoA + H2O + Glyoxylate (R00472, EC 2.3.3.9). Catalysed by malate synthase: PT7_2988.
6) (S)-Malate <=> Oxaloacetate. (S)-Malate + NAD+ <=> Oxaloacetate + NADH + H+ (R00342, EC 1.1.1.37). Catalysed by malate dehydrogenase: PT7_0418.

Reaction sequence 10:
1) L-Aspartate <=> 4-Phospho-L-aspartate. ATP + L-Aspartate <=> ADP + 4-Phospho-L-aspartate (R00480, EC 2.7.2.4). Catalysed by aspartate kinase: PT7_0215.
2) 4-Phospho-L-aspartate <=> L-Aspartate 4-semialdehyde. L-Aspartate 4-semialdehyde + Orthophosphate + NADP+ <=> 4-Phospho-L-aspartate + NADPH + H+ (R02291, EC 1.2.1.11). Catalysed by aspartate-semialdehyde dehydrogenase: PT7_1288.
3) L-Aspartate 4-semialdehyde <=> L-Homoserine. L-Homoserine + NAD+ <=> L-Aspartate 4-semialdehyde + NADH + H+ (R01773, EC 1.1.1.3). Catalysed by homoserine dehydrogenase: PT7_0475. Alternatively: L-Homoserine + NADP+ <=> L-Aspartate 4-semialdehyde + NADPH + H+ (R01775, EC 1.1.1.3). Catalysed by homoserine dehydrogenase: PT7_0475.
4) L-Homoserine <=> O-Phospho-L-homoserine. ATP + L-Homoserine <=> ADP + O-Phospho-L-homoserine (R01771, EC 2.7.1.39). Catalysed by homoserine kinase type II: PT7_1303.
5) O-Phospho-L-homoserine <=> L-Threonine. O-Phospho-L-homoserine + H2O <=> L-Threonine + Orthophosphate (R01466, EC 4.2.3.1). Catalysed by threonine synthase: PT7_0476.

Reaction sequence 11:
1) D-Glucose 1-phosphate <=> dTDP-glucose. dTTP + D-Glucose 1-phosphate <=> Diphosphate + dTDP-glucose (R02328, EC 2.7.7.24). Catalysed by glucose-1-phosphate thymidylyltransferase: PT7_3188.
2) dTDP-glucose <=> dTDP-4-oxo-6-deoxy-D-glucose. dTDP-glucose <=> dTDP-4-oxo-6-deoxy-D-glucose + H2O (R06513, EC 4.2.1.46). Catalysed by dTDP-glucose 4,6-dehydratase: PT7_3158, PT7_3189.
3) dTDP-4-oxo-6-deoxy-D-glucose <=> dTDP-4-dehydro-beta-L-rhamnose (R06514, EC 5.1.3.13). Catalysed by dTDP-4-dehydrorhamnose 3,5-epimerase: PT7_3153.
4) dTDP-4-dehydro-beta-L-rhamnose <=> dTDP-L-rhamnose. dTDP-L-rhamnose + NADP+ <=> dTDP-4-dehydro-beta-L-rhamnose + NADPH + H+ (R02777, EC 1.1.1.133). Catalysed by dTDP-4-dehydrorhamnose reductase: PT7_3154.

Reaction sequence 12:
1) Chorismate <=> Prephenate (R01715, EC 5.4.99.5). Catalysed by chorismate mutase / prephenate dehydratase: PT7_1490.
2) Prephenate <=> Phenylpyruvate. Prephenate <=> Phenylpyruvate + H2O + CO2 (R01373, EC 4.2.1.51, 4.2.1.91). Catalysed by cyclohexadienyl dehydratase: PT7_0948; chorismate mutase / prephenate dehydratase: PT7_1490.
3) Phenylpyruvate <=> L-Phenylalanine. L-Phenylalanine + 2-Oxoglutarate <=> Phenylpyruvate + L-Glutamate (R00694, EC 2.6.1.57). Catalysed by aromatic-amino-acid transaminase: PT7_0737.

Reaction sequence 13 (genes listed for only part of it):
1) 3-Methyl-2-oxobutanoic acid + Acetyl-CoA <=> alpha-Isopropylmalate. alpha-Isopropylmalate + CoA <=> Acetyl-CoA + 3-Methyl-2-oxobutanoic acid + H2O (R01213, EC 2.3.3.13). Catalysed by 2-isopropylmalate synthase: PT7_3062.
2) alpha-Isopropylmalate <=> (2R,3S)-3-Isopropylmalate. Reaction R03968 then R04001.
3) (2R,3S)-3-Isopropylmalate => 4-Methyl-2-oxopentanoate. (2R,3S)-3-Isopropylmalate + NAD+ <=> (2S)-2-Isopropyl-3-oxosuccinate + NADH + H+ (R04426, EC 1.1.1.85). Catalysed by 3-isopropylmalate dehydrogenase: PT7_1289. Then: 4-Methyl-2-oxopentanoate + CO2 <=> (2S)-2-Isopropyl-3-oxosuccinate (R01652). Non-enzymatic.

Reaction sequence 14 (genes listed for only part of it):
1) D-Ribulose 1,5-bisphosphate <=> 2-Phosphoglycolate + 3-Phospho-D-glycerate. Reaction R03140.
2) 2-Phosphoglycolate <=> Glycolate. 2-Phosphoglycolate + H2O <=> Glycolate + Orthophosphate (R01334, EC 3.1.3.18). Catalysed by phosphoglycolate phosphatase: PT7_1706, PT7_2532.
3) Glycolate + Oxygen <=> Glyoxylate + Hydrogen peroxide (R00475, EC 1.1.3.15). Catalysed by glycolate dehydrogenase FAD-linked subunit: PT7_1533; glycolate dehydrogenase FAD-binding subunit: PT7_1532; glycolate dehydrogenase iron-sulfur subunit: PT7_1531.
4) Hydrogen peroxide <=> Oxygen. 2 Hydrogen peroxide <=> Oxygen + 2 H2O (R00009, EC 1.11.1.6). Catalysed by catalase: PT7_2928.
5) From the product of step 3: Glyoxylate + L-Glutamate <=> 2-Oxoglutarate + Glycine. Glycine + 2-Oxoglutarate <=> Glyoxylate + L-Glutamate (R00372, EC 2.6.1.44, 2.6.1.-). Catalysed by alanine-glyoxylate transaminase / serine-glyoxylate transaminase / serine-pyruvate transaminase: PT7_1574; 2-aminoadipate transaminase: PT7_2774.
  Alternative to step 5: Glyoxylate => Glycine. L-Alanine + Glyoxylate <=> Pyruvate + Glycine (R00369, EC 2.6.1.44, 2.6.1.-). Catalysed by alanine-glyoxylate transaminase / serine-glyoxylate transaminase / serine-pyruvate transaminase: PT7_1574; 2-aminoadipate transaminase: PT7_2774.
6) Glycine <=> L-Serine. 5,10-Methylenetetrahydrofolate + Glycine + H2O <=> Tetrahydrofolate + L-Serine (R00945, EC 2.1.2.1). Catalysed by glycine hydroxymethyltransferase: PT7_3541.
7) L-Serine + Glyoxylate <=> Hydroxypyruvate + Glycine (R00588, EC 2.6.1.45). Catalysed by alanine-glyoxylate transaminase / serine-glyoxylate transaminase / serine-pyruvate transaminase: PT7_1574.
8) Hydroxypyruvate <=> D-Glycerate. D-Glycerate + NAD+ <=> Hydroxypyruvate + NADH + H+ (R01388, EC 1.1.1.26, 1.1.1.29, 1.1.1.81). Catalysed by glyoxylate reductase: PT7_1605; glycerate dehydrogenase: PT7_1169; glyoxylate/hydroxypyruvate reductase: PT7_3087. Alternatively: D-Glycerate + NADP+ <=> Hydroxypyruvate + NADPH + H+ (R01392, EC 1.1.1.79, 1.1.1.81). Catalysed by glyoxylate/hydroxypyruvate reductase: PT7_3087.
9) D-Glycerate <=> 3-Phospho-D-glycerate. Reaction R01514.
10) From the product of step 7: Glycine <=> Ammonia. Glycine + Tetrahydrofolate + NAD+ <=> 5,10-Methylenetetrahydrofolate + Ammonia + CO2 + NADH + H+ (R01221, EC 1.4.1.27). Catalysed by glycine cleavage system P protein (glycine dehydrogenase): PT7_2153; dihydrolipoyl dehydrogenase: PT7_0431, PT7_0839, PT7_1009, PT7_1018, PT7_2789; glycine cleavage system T protein (aminomethyltransferase): PT7_2155; glycine cleavage system H protein: PT7_2154.

Reaction sequence 15 (genes listed for only part of it):
1) GTP <=> 2,5-Diamino-6-(5-phospho-D-ribosylamino)pyrimidin-4(3H)-one. GTP + 4 H2O <=> Formate + 2,5-Diamino-6-(5-phospho-D-ribosylamino)pyrimidin-4(3H)-one + 2 Orthophosphate (R00425, EC 3.5.4.25). Catalysed by GTP cyclohydrolase II: PT7_1502; 3,4-dihydroxy 2-butanone 4-phosphate synthase / GTP cyclohydrolase II: PT7_3631.
2) 2,5-Diamino-6-(5-phospho-D-ribosylamino)pyrimidin-4(3H)-one <=> 5-Amino-6-(5'-phosphoribosylamino)uracil. 2,5-Diamino-6-(5-phospho-D-ribosylamino)pyrimidin-4(3H)-one + H2O <=> 5-Amino-6-(5'-phosphoribosylamino)uracil + Ammonia (R03459, EC 3.5.4.26). Catalysed by diaminohydroxyphosphoribosylaminopyrimidine deaminase / 5-amino-6-(5-phosphoribosylamino)uracil reductase: PT7_3543.
3) 5-Amino-6-(5'-phosphoribosylamino)uracil <=> 5-Amino-6-(5'-phospho-D-ribitylamino)uracil. 5-Amino-6-(5'-phospho-D-ribitylamino)uracil + NADP+ <=> 5-Amino-6-(5'-phosphoribosylamino)uracil + NADPH + H+ (R03458, EC 1.1.1.193). Catalysed by diaminohydroxyphosphoribosylaminopyrimidine deaminase / 5-amino-6-(5-phosphoribosylamino)uracil reductase: PT7_3543.
4) 5-Amino-6-(5'-phospho-D-ribitylamino)uracil <=> 5-Amino-6-(1-D-ribitylamino)uracil. Reaction R07280.
5) New starting compound: D-Ribulose 5-phosphate <=> L-3,4-Dihydroxybutan-2-one 4-phosphate. D-Ribulose 5-phosphate <=> L-3,4-Dihydroxybutan-2-one 4-phosphate + Formate (R07281, EC 4.1.99.12). Catalysed by 3,4-dihydroxy 2-butanone 4-phosphate synthase / GTP cyclohydrolase II: PT7_3631.
6) 5-Amino-6-(1-D-ribitylamino)uracil + L-3,4-Dihydroxybutan-2-one 4-phosphate <=> 6,7-Dimethyl-8-(D-ribityl)lumazine. 5-Amino-6-(1-D-ribitylamino)uracil + L-3,4-Dihydroxybutan-2-one 4-phosphate <=> 6,7-Dimethyl-8-(D-ribityl)lumazine + 2 H2O + Orthophosphate (R04457, EC 2.5.1.78). Catalysed by 6,7-dimethyl-8-ribityllumazine synthase: PT7_3632.
7) 6,7-Dimethyl-8-(D-ribityl)lumazine <=> Riboflavin. 2 6,7-Dimethyl-8-(D-ribityl)lumazine <=> Riboflavin + 5-Amino-6-(1-D-ribitylamino)uracil (R00066, EC 2.5.1.9). Catalysed by riboflavin synthase: PT7_3544.
8) Riboflavin <=> FMN. ATP + Riboflavin <=> ADP + FMN (R00549, EC 2.7.1.26). Catalysed by riboflavin kinase / FMN adenylyltransferase: PT7_0717.
9) FMN <=> FAD. ATP + FMN <=> Diphosphate + FAD (R00161, EC 2.7.7.2). Catalysed by riboflavin kinase / FMN adenylyltransferase: PT7_0717.

Reaction sequence 16 (genes listed for only part of it):
1) D-Glyceraldehyde 3-phosphate + Pyruvate <=> 1-Deoxy-D-xylulose 5-phosphate. Pyruvate + D-Glyceraldehyde 3-phosphate <=> 1-Deoxy-D-xylulose 5-phosphate + CO2 (R05636, EC 2.2.1.7). Catalysed by 1-deoxy-D-xylulose-5-phosphate synthase: PT7_0463.
2) 1-Deoxy-D-xylulose 5-phosphate <=> 2-C-Methyl-D-erythritol 4-phosphate. 2-C-Methyl-D-erythritol 4-phosphate + NADP+ <=> 1-Deoxy-D-xylulose 5-phosphate + NADPH + H+ (R05688, EC 1.1.1.267). Catalysed by 1-deoxy-D-xylulose-5-phosphate reductoisomerase: PT7_1032.
3) 2-C-Methyl-D-erythritol 4-phosphate <=> 4-(Cytidine 5'-diphospho)-2-C-methyl-D-erythritol. 2-C-Methyl-D-erythritol 4-phosphate + CTP <=> 4-(Cytidine 5'-diphospho)-2-C-methyl-D-erythritol + Diphosphate (R05633, EC 2.7.7.60). Catalysed by 2-C-methyl-D-erythritol 4-phosphate cytidylyltransferase: PT7_1747.
4) 4-(Cytidine 5'-diphospho)-2-C-methyl-D-erythritol <=> 2-Phospho-4-(cytidine 5'-diphospho)-2-C-methyl-D-erythritol. 4-(Cytidine 5'-diphospho)-2-C-methyl-D-erythritol + ATP <=> 2-Phospho-4-(cytidine 5'-diphospho)-2-C-methyl-D-erythritol + ADP (R05634, EC 2.7.1.148). Catalysed by 4-diphosphocytidyl-2-C-methyl-D-erythritol kinase: PT7_2123.
5) 2-Phospho-4-(cytidine 5'-diphospho)-2-C-methyl-D-erythritol <=> 2-C-Methyl-D-erythritol 2,4-cyclodiphosphate. 2-Phospho-4-(cytidine 5'-diphospho)-2-C-methyl-D-erythritol <=> 2-C-Methyl-D-erythritol 2,4-cyclodiphosphate + CMP (R05637, EC 4.6.1.12). Catalysed by 2-C-methyl-D-erythritol 2,4-cyclodiphosphate synthase: PT7_1746.
6) 2-C-Methyl-D-erythritol 2,4-cyclodiphosphate <=> 1-Hydroxy-2-methyl-2-butenyl 4-diphosphate. 2-C-Methyl-D-erythritol 2,4-cyclodiphosphate + 2 Reduced ferredoxin <=> 1-Hydroxy-2-methyl-2-butenyl 4-diphosphate + H2O + 2 Oxidized ferredoxin (R08689, EC 1.17.7.1). Catalysed by (E)-4-hydroxy-3-methylbut-2-enyl-diphosphate synthase: PT7_1401. Alternatively: 1-Hydroxy-2-methyl-2-butenyl 4-diphosphate + H2O + Oxidized flavodoxin <=> 2-C-Methyl-D-erythritol 2,4-cyclodiphosphate + Reduced flavodoxin (R10859, EC 1.17.7.3). Catalysed by (E)-4-hydroxy-3-methylbut-2-enyl-diphosphate synthase: PT7_1401.
7) 1-Hydroxy-2-methyl-2-butenyl 4-diphosphate <=> Isopentenyl diphosphate. 1-Hydroxy-2-methyl-2-butenyl 4-diphosphate + 2 Reduced ferredoxin + 2 H+ <=> Isopentenyl diphosphate + 2 Oxidized ferredoxin + H2O (R05884, EC 1.17.7.4). Catalysed by 4-hydroxy-3-methylbut-2-en-1-yl diphosphate reductase: PT7_1626.
8) Isopentenyl diphosphate <=> Dimethylallyl diphosphate. Reaction R01123.

Reaction sequence 17 (genes listed for only part of it):
1) L-Aspartate <=> 4-Phospho-L-aspartate. Reaction R00480 (PT7_0215), as in step 1 of reaction sequence 10.
2) 4-Phospho-L-aspartate <=> L-Aspartate 4-semialdehyde. Reaction R02291 (PT7_1288), as in step 2 of reaction sequence 10.
3) L-Aspartate 4-semialdehyde <=> (2S,4S)-4-Hydroxy-2,3,4,5-tetrahydrodipicolinate. L-Aspartate 4-semialdehyde + Pyruvate <=> (2S,4S)-4-Hydroxy-2,3,4,5-tetrahydrodipicolinate + H2O (R10147, EC 4.3.3.7). Catalysed by 4-hydroxy-tetrahydrodipicolinate synthase: PT7_1618.
4) (2S,4S)-4-Hydroxy-2,3,4,5-tetrahydrodipicolinate <=> 2,3,4,5-Tetrahydrodipicolinate. 2,3,4,5-Tetrahydrodipicolinate + NAD+ + H2O <=> (2S,4S)-4-Hydroxy-2,3,4,5-tetrahydrodipicolinate + NADH + H+ (R04198, EC 1.17.1.8). Catalysed by 4-hydroxy-tetrahydrodipicolinate reductase: PT7_1939. Alternatively: 2,3,4,5-Tetrahydrodipicolinate + NADP+ + H2O <=> (2S,4S)-4-Hydroxy-2,3,4,5-tetrahydrodipicolinate + NADPH + H+ (R04199, EC 1.17.1.8). Catalysed by 4-hydroxy-tetrahydrodipicolinate reductase: PT7_1939.
5) 2,3,4,5-Tetrahydrodipicolinate <=> LL-2,6-Diaminoheptanedioate. Reaction R07613.
6) LL-2,6-Diaminoheptanedioate <=> meso-2,6-Diaminoheptanedioate (R02735, EC 5.1.1.7). Catalysed by diaminopimelate epimerase: PT7_3320.
7) meso-2,6-Diaminoheptanedioate <=> L-Lysine. meso-2,6-Diaminoheptanedioate <=> L-Lysine + CO2 (R00451, EC 4.1.1.20). Catalysed by diaminopimelate decarboxylase: PT7_2854.

Reaction sequence 18 (genes listed for only part of it):
1) Ammonia <=> L-Glutamine. ATP + L-Glutamate + Ammonia <=> ADP + Orthophosphate + L-Glutamine (R00253, EC 6.3.1.2). Catalysed by glutamine synthetase: PT7_1194.
2) L-Glutamine <=> Carbamoyl phosphate. 2 ATP + L-Glutamine + HCO3- + H2O <=> 2 ADP + Orthophosphate + L-Glutamate + Carbamoyl phosphate (R00575, EC 6.3.5.5). Catalysed by carbamoyl-phosphate synthase large subunit: PT7_0100; carbamoyl-phosphate synthase small subunit: PT7_0099.
3) Carbamoyl phosphate <=> L-Citrulline. Carbamoyl phosphate + L-Ornithine <=> Orthophosphate + L-Citrulline (R01398, EC 2.1.3.3). Catalysed by ornithine carbamoyltransferase: PT7_0683.
4) L-Citrulline <=> N-(L-Arginino)succinate. ATP + L-Citrulline + L-Aspartate <=> AMP + Diphosphate + N-(L-Arginino)succinate (R01954, EC 6.3.4.5). Catalysed by argininosuccinate synthase: PT7_0682.
5) N-(L-Arginino)succinate <=> L-Arginine. N-(L-Arginino)succinate <=> Fumarate + L-Arginine (R01086, EC 4.3.2.1). Catalysed by argininosuccinate lyase: PT7_0976.
6) L-Arginine <=> CO2 + Ammonia. Reaction R13308.

Reaction sequence 19 (genes listed for only part of it):
1) L-Valine <=> 3-Methyl-2-oxobutanoic acid. Reaction R01214 (PT7_1992), as in step 5 of reaction sequence 3.
2) 3-Methyl-2-oxobutanoic acid <=> 2-Dehydropantoate. 5,10-Methylenetetrahydrofolate + 3-Methyl-2-oxobutanoic acid + H2O <=> Tetrahydrofolate + 2-Dehydropantoate (R01226, EC 2.1.2.11). Catalysed by 3-methyl-2-oxobutanoate hydroxymethyltransferase: PT7_2608.
3) 2-Dehydropantoate <=> (R)-Pantoate. (R)-Pantoate + NADP+ <=> 2-Dehydropantoate + NADPH + H+ (R02472, EC 1.1.1.169). Catalysed by 2-dehydropantoate 2-reductase: PT7_1967.
4) New starting compound: L-Aspartate <=> beta-Alanine. Reaction R00489.
5) (R)-Pantoate + beta-Alanine <=> Pantothenate. ATP + (R)-Pantoate + beta-Alanine <=> AMP + Diphosphate + Pantothenate (R02473, EC 6.3.2.1). Catalysed by pantoate--beta-alanine ligase: PT7_3402.

Reaction sequence 20 (genes listed for only part of it):
1) Dimethylallyl diphosphate + Isopentenyl diphosphate <=> Geranyl diphosphate. Dimethylallyl diphosphate + Isopentenyl diphosphate <=> Diphosphate + Geranyl diphosphate (R01658, EC 2.5.1.1). Catalysed by farnesyl diphosphate synthase: PT7_0462.
2) Geranyl diphosphate + Isopentenyl diphosphate <=> trans,trans-Farnesyl diphosphate. Geranyl diphosphate + Isopentenyl diphosphate <=> Diphosphate + trans,trans-Farnesyl diphosphate (R02003, EC 2.5.1.10). Catalysed by farnesyl diphosphate synthase: PT7_0462.
3) trans,trans-Farnesyl diphosphate + Isopentenyl diphosphate <=> Geranylgeranyl diphosphate. Reaction R02061.

Further reactions:
  3-Oxo-OPC8-CoA <=> OPC6-CoA. OPC6-CoA + Acetyl-CoA <=> CoA + 3-Oxo-OPC8-CoA (R07891, EC 2.3.1.16). Catalysed by acetyl-CoA acyltransferase: PT7_3151.
  3-Oxo-OPC6-CoA <=> OPC4-CoA. OPC4-CoA + Acetyl-CoA <=> CoA + 3-Oxo-OPC6-CoA (R07895, EC 2.3.1.16). Catalysed by acetyl-CoA acyltransferase: PT7_3151.
  3-Oxo-OPC4-CoA <=> (+)-7-Isojasmonic acid CoA. (+)-7-Isojasmonic acid CoA + Acetyl-CoA <=> CoA + 3-Oxo-OPC4-CoA (R07899, EC 2.3.1.16). Catalysed by acetyl-CoA acyltransferase: PT7_3151.
  Geranylgeranyl diphosphate <=> Prephytoene diphosphate. 2 Geranylgeranyl diphosphate <=> Diphosphate + Prephytoene diphosphate (R02065, EC 2.5.1.32). Catalysed by 15-cis-phytoene synthase: PT7_0478.
  Prephytoene diphosphate <=> 15-cis-Phytoene. Prephytoene diphosphate <=> Diphosphate + 15-cis-Phytoene (R04218, EC 2.5.1.32). Catalysed by 15-cis-phytoene synthase: PT7_0478.
  Acetyl-CoA <=> Acetoacetyl-CoA. 2 Acetyl-CoA <=> CoA + Acetoacetyl-CoA (R00238, EC 2.3.1.16, 2.3.1.9). Catalysed by acetyl-CoA C-acetyltransferase: PT7_0495, PT7_0998, PT7_2883, PT7_3027; acetyl-CoA acyltransferase: PT7_3151.
  (S)-3-Hydroxy-3-methylglutaryl-CoA <=> (R)-Mevalonate. (R)-Mevalonate + CoA + 2 NAD+ <=> (S)-3-Hydroxy-3-methylglutaryl-CoA + 2 NADH + 2 H+ (R02081, EC 1.1.1.88). Catalysed by hydroxymethylglutaryl-CoA reductase: PT7_1301.
  trans-Anhydromevalonate 5-phosphate <=> Isopentenyl phosphate. trans-Anhydromevalonate 5-phosphate <=> Isopentenyl phosphate + CO2 (R12895, EC 4.1.1.126). Catalysed by flavin prenyltransferase: PT7_2448.
  5-Methylphenazine-1-carboxylate <=> Pyocyanine. 5-Methylphenazine-1-carboxylate + NADH + Oxygen <=> Pyocyanine + NAD+ + CO2 + H2O (R11346, EC 1.14.13.218). Catalysed by 5-methylphenazine-1-carboxylate 1-monooxygenase: PT7_0833.
  Chorismate <=> Isochorismate (R01717, EC 5.4.4.2). Catalysed by isochorismate synthase: PT7_1969.
  Demethylmenaquinol <=> Menaquinol. Demethylmenaquinol + S-Adenosyl-L-methionine <=> Menaquinol + S-Adenosyl-L-homocysteine (R09736, EC 2.1.1.163). Catalysed by demethylmenaquinone methyltransferase / 2-methoxy-6-polyprenyl-1,4-benzoquinol methylase: PT7_3381.
  3,4-Dihydroxy-L-phenylalanine <=> 4,5-seco-Dopa. 3,4-Dihydroxy-L-phenylalanine + Oxygen <=> 4,5-seco-Dopa (R08836, EC 1.13.11.-). Catalysed by 4,5-DOPA dioxygenase extradiol: PT7_1943.
  D-Fructose 6-phosphate <=> D-Mannose 6-phosphate. D-Mannose 6-phosphate <=> D-Fructose 6-phosphate (R00772, EC 5.3.1.8). Catalysed by mannose-1-phosphate guanylyltransferase / mannose-6-phosphate isomerase: PT7_3162.

The pathway described above: Biosynthesis of secondary metabolites - Pusillimonas sp. T7-7
KEGG pathway put01110
Class: Pathway map
